Cardiolipin Biosynthesis CL(15:0/a-15:0/i-15:0/16:0) (SMP0300522)

Organism: Mus musculus
Category: Metabolite Pathway / Metabolic

Summary:
Cardiolipin (CL) is an important component of the inner mitochondrial membrane where it constitutes about 20% of the total lipid composition. It is essential for the optimal function of numerous enzymes that are involved in mitochondrial energy metabolism (Wikipedia). Cardiolipin biosynthesis occurs mainly in the mitochondria, but there also exists an alternative synthesis route for CDP-diacylglycerol that takes place in the endoplasmic reticulum. This second route may supplement this pathway. All membrane-localized enzymes are coloured dark green in the image. First, dihydroxyacetone phosphate (or glycerone phosphate) from glycolysis is used by the cytosolic enzyme glycerol-3-phosphate dehydrogenase [NAD(+)] to synthesize sn-glycerol 3-phosphate. Second, the mitochondrial outer membrane enzyme glycerol-3-phosphate acyltransferase esterifies an acyl-group to the sn-1 position of sn-glycerol 3-phosphate to form 1-acyl-sn-glycerol 3-phosphate (lysophosphatidic acid or LPA). Third, the enzyme 1-acyl-sn-glycerol-3-phosphate acyltransferase converts LPA into phosphatidic acid (PA or 1,2-diacyl-sn-glycerol 3-phosphate) by esterifying an acyl-group to the sn-2 position of the glycerol backbone. PA is then transferred to the inner mitochondrial membrane to continue cardiolipin synthesis. Fourth, magnesium-dependent phosphatidate cytidylyltransferase catalyzes the conversion of PA into CDP-diacylglycerol. Fifth, CDP-diacylglycerol--glycerol-3-phosphate 3-phosphatidyltransferase synthesizes phosphatidylglycerophosphate (PGP). Sixth, phosphatidylglycerophosphatase and protein-tyrosine phosphatase dephosphorylates PGP to form phosphatidylglycerol (PG). Last, cardiolipin synthase catalyzes the synthesis of cardiolipin by transferring a phosphatidyl group from a second CDP-diacylglycerol to PG. It requires a divalent metal cation cofactor.

References:
PMID 3027100, PMID 3755721, PMID 3015943, PMID 1721057, PMID 16682971, PMID 16141072